A KEGG organism pathway
Organism: Francisella tularensis subsp. holarctica FTNF002-00 (Prokaryotes > Bacteria > other Gammaproteobacteria > Francisella)
Genes are placed on KEGG's reference pathway by orthology. The organism may not use every step.

Reaction sequence 1
1) Phosphatidate => CDP-diacylglycerol. CTP + Phosphatidate <=> Diphosphate + CDP-diacylglycerol (R01799, EC 2.7.7.41). Catalysed by phosphatidate cytidylyltransferase: cdsA (FTA_0245).
2) CDP-diacylglycerol => Phosphatidylserine. CDP-diacylglycerol + L-Serine <=> CMP + Phosphatidylserine (R01800, EC 2.7.8.8). Catalysed by CDP-diacylglycerol---serine O-phosphatidyltransferase: pssA (FTA_0350).
3) Phosphatidylserine => Phosphatidylethanolamine. Phosphatidylserine <=> Phosphatidylethanolamine + CO2 (R02055, EC 4.1.1.65). Catalysed by phosphatidylserine decarboxylase: psd (FTA_0476).

Further reactions
Phosphatidylcholine => Choline phosphate + 1,2-Diacyl-sn-glycerol. Phosphatidylcholine + H2O <=> 1,2-Diacyl-sn-glycerol + Choline phosphate (R01312, EC 3.1.4.3). Catalysed by phospholipase C: FTA_0172.
sn-Glycero-3-phosphocholine => sn-Glycerol 3-phosphate + Choline. sn-Glycero-3-phosphocholine + H2O <=> Choline + sn-Glycerol 3-phosphate (R01030, EC 3.1.4.46). Catalysed by glycerophosphoryl diester phosphodiesterase: FTA_1595, FTA_0879.
sn-Glycerol 3-phosphate <=> Glycerone phosphate. sn-Glycerol 3-phosphate + NAD+ <=> Glycerone phosphate + NADH + H+ (R00842, EC 1.1.1.94). Catalysed by glycerol-3-phosphate dehydrogenase (NAD(P)+): FTA_0395.
1-Acyl-sn-glycerol 3-phosphate => Phosphatidate. Phosphatidate + CoA <=> 1-Acyl-sn-glycerol 3-phosphate + Acyl-CoA (R02241, EC 2.3.1.51). Catalysed by 1-acyl-sn-glycerol-3-phosphate acyltransferase: FTA_0096, FTA_0097.
sn-Glycerol 3-phosphate <=> Glycerone phosphate. sn-Glycerol 3-phosphate + NADP+ <=> Glycerone phosphate + NADPH + H+ (R00844, EC 1.1.1.94). Catalysed by glycerol-3-phosphate dehydrogenase (NAD(P)+): FTA_0395.
sn-Glycerol 3-phosphate <=> Glycerone phosphate. sn-Glycerol 3-phosphate + FAD <=> Glycerone phosphate + FADH2 (R00848, EC 1.1.5.3). Catalysed by glycerol-3-phosphate dehydrogenase: FTA_1860.
sn-Glycerol 3-phosphate => 1-Acyl-sn-glycerol 3-phosphate. Acyl phosphate + sn-Glycerol 3-phosphate <=> 1-Acyl-sn-glycerol 3-phosphate + Orthophosphate (R12241, EC 2.3.1.275). Catalysed by acyl phosphate:glycerol-3-phosphate acyltransferase: FTA_0889.
Phosphatidylethanolamine => Ethanolamine phosphate + 1,2-Diacyl-sn-glycerol. Phosphatidylethanolamine + H2O <=> 1,2-Diacyl-sn-glycerol + Ethanolamine phosphate (R02052, EC 3.1.4.3). Catalysed by phospholipase C: FTA_0172.
sn-Glycero-3-phosphoethanolamine => Ethanolamine + sn-Glycerol 3-phosphate. sn-Glycero-3-phosphoethanolamine + H2O <=> Ethanolamine + sn-Glycerol 3-phosphate (R01470, EC 3.1.4.46). Catalysed by glycerophosphoryl diester phosphodiesterase: FTA_1595, FTA_0879.
CDP-diacylglycerol => Phosphatidylglycerophosphate. CDP-diacylglycerol + sn-Glycerol 3-phosphate <=> CMP + Phosphatidylglycerophosphate (R01801, EC 2.7.8.5). Catalysed by CDP-diacylglycerol---glycerol-3-phosphate 3-phosphatidyltransferase: pgsA (FTA_0247).
Phosphatidylglycerol => 1,2-Diacyl-sn-glycerol + 1,2-Diacyl-sn-glycerol. Phosphatidylglycerol + H2O <=> 1,2-Diacyl-sn-glycerol + sn-Glycerol 3-phosphate (R02027, EC 3.1.4.3). Catalysed by phospholipase C: FTA_0172.
Phosphatidylglycerol => Cardiolipin. 2 Phosphatidylglycerol <=> Cardiolipin + Glycerol (R07390, EC 2.7.8.-). Catalysed by cardiolipin synthase A/B: FTA_1271, FTA_1272.
CDP-diacylglycerol => Phosphatidylcholine. CDP-diacylglycerol + Choline <=> CMP + Phosphatidylcholine (R05794, EC 2.7.8.24). Catalysed by phosphatidylcholine synthase: FTA_0578.

Name of this pathway: Glycerophospholipid metabolism - Francisella tularensis subsp. holarctica FTNF002-00
KEGG pathway fta00564
Class: Metabolism > Lipid metabolism

Modules complete in this genome
Phosphatidylethanolamine (PE) biosynthesis, PA => PS => PE (M00093)
